beta-Lactam resistance - Anoxybacillus sp. B2M1
KEGG pathway anm01501
Organism: Anoxybacillus sp. B2M1 (Prokaryotes > Bacteria > Bacilli > Anoxybacillus)
The steps and any description are KEGG's general ones. This genome's genes are matched to them by orthology.
Class: Human Diseases > Drug resistance: antimicrobial

Interactions and regulation (reference wiring, genes placed by orthology)
- beta-Lactam antibiotics inhibits ponA, GFC28_3371 [pbp1b] and GFC28_751 [abcA]/GFC28_82 [abcA].
- beta-Lactam antibiotics indirectly activates oppA group (oppA, GFC28_1803 [oppB], GFC28_1802 [oppC], GFC28_1801 [oppD], GFC28_1800 [oppF]).

Genes
- oppA (GFC28_1804): oligopeptide-binding protein oppA [K15580]
- GFC28_1803: binding--dependent transport system inner membrane component family protein [K15581]
- GFC28_1802: binding--dependent transport system inner membrane component family protein [K15582]
- GFC28_1801: hypothetical protein [K15583]
- GFC28_1800: ABC transporter family protein [K10823]
- GFC28_751: ABC transporter family protein [K18104; EC 7.6.2.2]
- GFC28_82: ABC transporter family protein [K18104; EC 7.6.2.2]
- ponA (GFC28_186): penicillin-binding protein 1A/1B [K05366; EC 2.4.99.28, 3.4.16.4]
- GFC28_3371: penicillin binding transpeptidase domain protein [K03693]
